Path2Models BMID000000141582: genome-scale metabolic model of Polaromonas naphthalenivorans (strain CJ2)
Generated automatically from KEGG and MetaCyc with the SuBliMinaL Toolbox for the Path2Models project (PMID 24180668). The file also holds 2169 placeholder transport steps without genes, one for each metabolite, which are not listed.

The model has 2261 reactions, 4273 metabolites and 1825 genes. Metabolites by compartment: intracellular 2120, extracellular 2120, biomass 33.
The model assigns no subsystems; reactions are grouped by the KEGG pathway of their KEGG reaction, so a group may be only a fragment of its pathway. Arrows are two-way because the pipeline did not curate directions.

Subsystems (reactions, genes):
- Reactions with no subsystem: 806, 609
- Purine metabolism: 91, 120
- Pyrimidine metabolism: 62, 71
- Arginine and proline metabolism: 61, 90
- Porphyrin and chlorophyll metabolism: 52, 70
- Pyruvate metabolism: 46, 92
- Fatty acid biosynthesis: 45, 24
- Benzoate degradation: 44, 98
- Glycolysis / Gluconeogenesis: 42, 91
- Glyoxylate and dicarboxylate metabolism: 38, 89
- Glycine, serine and threonine metabolism: 36, 56
- Cysteine and methionine metabolism: 35, 43
- Tyrosine metabolism: 34, 52
- Amino sugar and nucleotide sugar metabolism: 33, 36
- Carbon fixation pathways in prokaryotes: 33, 85
- Fatty acid degradation: 33, 62
- Phenylalanine, tyrosine and tryptophan biosynthesis: 32, 52
- Phenylalanine metabolism: 32, 67
- Alanine, aspartate and glutamate metabolism: 31, 47
- Methane metabolism: 30, 65
- Butanoate metabolism: 30, 63
- Aminobenzoate degradation: 30, 39
- Valine, leucine and isoleucine degradation: 29, 46
- Folate biosynthesis: 28, 24
- Tryptophan metabolism: 27, 44
- Nitrogen metabolism: 27, 52
- Pentose phosphate pathway: 26, 57
- Citrate cycle (TCA cycle): 26, 39
- Aminoacyl-tRNA biosynthesis: 26, 50
- Propanoate metabolism: 25, 52
- Fatty acid elongation: 25, 27
- One carbon pool by folate: 25, 23
- Ubiquinone and other terpenoid-quinone biosynthesis: 24, 26
- Pantothenate and CoA biosynthesis: 24, 44
- Valine, leucine and isoleucine biosynthesis: 24, 27
- Glycerophospholipid metabolism: 24, 34
- Carbon fixation in photosynthetic organisms: 23, 49
- Chlorocyclohexane and chlorobenzene degradation: 21, 19
- Vitamin B6 metabolism: 21, 14
- Biosynthesis of unsaturated fatty acids: 20, 19
- Terpenoid backbone biosynthesis: 20, 31
- Histidine metabolism: 20, 34
- Nicotinate and nicotinamide metabolism: 20, 30
- Glutathione metabolism: 19, 40
- Starch and sucrose metabolism: 18, 22
- beta-Alanine metabolism: 18, 29
- Lysine biosynthesis: 18, 30
- Dioxin degradation: 18, 30
- Lipopolysaccharide biosynthesis: 18, 25
- Naphthalene degradation: 17, 15
- Biotin metabolism: 17, 18
- Fructose and mannose metabolism: 15, 23
- Peptidoglycan biosynthesis: 15, 20
- Xylene degradation: 15, 25
- Fluorobenzoate degradation: 15, 10
- Polycyclic aromatic hydrocarbon degradation: 14, 19
- Toluene degradation: 14, 17
- Riboflavin metabolism: 13, 20
- Ascorbate and aldarate metabolism: 12, 17
- Sulfur metabolism: 12, 25
- Chloroalkane and chloroalkene degradation: 12, 19
- Galactose metabolism: 11, 9
- Lysine degradation: 11, 34
- Selenocompound metabolism: 11, 15
- alpha-Linolenic acid metabolism: 11, 17
- Thiamine metabolism: 11, 15
- Styrene degradation: 8, 20
- Streptomycin biosynthesis: 8, 12
- Ethylbenzene degradation: 8, 9
- Inositol phosphate metabolism: 7, 7
- Cyanoamino acid metabolism: 7, 12
- D-Glutamine and D-glutamate metabolism: 7, 21
- Glycerolipid metabolism: 7, 16
- Pentose and glucuronate interconversions: 6, 15
- C5-Branched dibasic acid metabolism: 6, 12
- Limonene and pinene degradation: 6, 7
- Steroid degradation: 6, 3
- Taurine and hypotaurine metabolism: 5, 13
- Geraniol degradation: 5, 11
- Tropane, piperidine and pyridine alkaloid biosynthesis: 5, 8
- Bisphenol degradation: 5, 2
- Carotenoid biosynthesis: 5, 4
- Synthesis and degradation of ketone bodies: 4, 15
- Caprolactam degradation: 4, 7
- Phosphonate and phosphinate metabolism: 4, 5
- Polyketide sugar unit biosynthesis: 4, 8
- Ether lipid metabolism: 4, 1
- Arachidonic acid metabolism: 4, 5
- Nitrotoluene degradation: 4, 4
- Lipoic acid metabolism: 4, 2
- Sesquiterpenoid and triterpenoid biosynthesis: 4, 2
- Glucosinolate biosynthesis: 3, 3
- Isoquinoline alkaloid biosynthesis: 3, 5
- D-Arginine and D-ornithine metabolism: 3, 1
- D-Alanine metabolism: 3, 5
- Butirosin and neomycin biosynthesis: 3, 10
- Linoleic acid metabolism: 3, 3
- Retinol metabolism: 3, 5
- Steroid biosynthesis: 3, 2
- Atrazine degradation: 2, 7
- Novobiocin biosynthesis: 2, 5
- Benzoxazinoid biosynthesis: 1, 3
- Biosynthesis of vancomycin group antibiotics: 1, 2
- Tetracycline biosynthesis: 1, 4
- Aflatoxin biosynthesis: 1, 4
- Biosynthesis of type II polyketide products: 1, 4
- Zeatin biosynthesis: 1, 1
- Penicillin and cephalosporin biosynthesis: 1, 1
- Stilbenoid, diarylheptanoid and gingerol biosynthesis: 1, 1
- Biosynthesis of ansamycins: 1, 3
- Drug metabolism - other enzymes: 1, 1
- Phenylpropanoid biosynthesis: 1, 1
- Insect hormone biosynthesis: 1, 0

Biomass reaction BIOMASS_REACTION: glycine + L-tyrosine zwitterion + L-aspartate(1-) + L-lysinium(1+) + L-threonine zwitterion + L-isoleucine zwitterion + L-leucine zwitterion + L-valine zwitterion + L-argininium(1+) + L-asparagine zwitterion + glutamate(1-) + L-glutamine zwitterion + L-proline + L-histidine zwitterion + L-alanine zwitterion + L-serine + L-cysteine zwitterion + L-methionine zwitterion + L-phenylalanine + L-tryptophan zwitterion + AMP + GMP(3-) + CMP + UMP(2-) + dAMP + dGMP(2-) + dCMP(2-) + dTMP + glycogen + ATP => ADP + phosphate + biomass